One subsystem of AGORA2 Streptococcus sobrinus NIDR 6715 7, a genome-scale metabolic model of Streptococcus sobrinus NIDR 6715 7, version 2.01: 5 reactions and 6 genes.

- D-Fructose 1-phosphate <-> Dihydroxyacetone phosphate + D-Glyceraldehyde in the cytosol. D-Fructose 1-Phosphate D-Glyceraldehyde-3-Phosphate-Lyase (EC 4.1.2.13), encoded by DLJ51_RS01065 or DLJ51_RS09645.
- ATP + D-Fructose -> ADP + D-Fructose 6-phosphate + proton in the cytosol. Hexokinase (D-Fructose:ATP) (EC 2.7.1.1, 2.7.1.4), encoded by DLJ51_RS02165.
- D-Mannitol 1-phosphate + Nicotinamide adenine dinucleotide <-> D-Fructose 6-phosphate + proton + Nicotinamide adenine dinucleotide - reduced in the cytosol. mannitol-1-phosphate 5-dehydrogenase (EC 1.1.1.17), encoded by DLJ51_RS06515.
- D-Mannose 6-phosphate <-> D-Fructose 6-phosphate in the cytosol. Mannose-6-Phosphate Isomerase (EC 5.3.1.8), encoded by DLJ51_RS02170.
- Nicotinamide adenine dinucleotide + D-Sorbitol 6-phosphate <-> D-Fructose 6-phosphate + proton + Nicotinamide adenine dinucleotide - reduced in the cytosol. sorbitol-6-phosphate dehydrogenase (EC 1.1.1.140), encoded by DLJ51_RS09695.

Subsystem: Fructose and mannose metabolism